guanosine nucleotides degradation III in an organism or community that the file does not name
Subsystem of B_producta (DriesClose/Validation-PaRMMoSaHN), a genome-scale metabolic model of an organism or community that the file does not name. It holds 29 reactions and 14 genes.

1. Adenosine 5'-monophosphate phosphohydrolase (rxn00132_c0), EC 3.1.3.5
   H2O + AMP => Phosphate + Adenosine  (cytosol)
   Genes: OCPOBL_11920

2. Adenosine:phosphate alpha-D-ribosyltransferase (rxn01138_c0), EC 2.4.2.1
   Phosphate + Adenosine <=> Adenine + Ribose 1-phosphate  (cytosol)
   Genes: OCPOBL_05455 or OCPOBL_14015 or OCPOBL_15865

3. Deoxyadenosine:orthophosphate ribosyltransferase (rxn01859_c0), EC 2.4.2.1
   Phosphate + Deoxyadenosine <=> Adenine + deoxyribose-1-phosphate  (cytosol)
   Genes: OCPOBL_05455 or OCPOBL_14015 or OCPOBL_15865

4. Deoxyguanosine:orthophosphate ribosyltransferase (rxn01446_c0), EC 2.4.2.1
   Phosphate + Deoxyguanosine <=> Guanine + deoxyribose-1-phosphate  (cytosol)
   Genes: OCPOBL_05455 or OCPOBL_14015 or OCPOBL_15865

5. Guanine aminohydrolase (rxn01225_c0), EC 3.5.4.3
   H2O + H+ + Guanine => NH3 + XAN  (cytosol)
   Genes: OCPOBL_03405

6. hypoxanthine:NAD+ oxidoreductase (rxn01297_c0), EC 1.17.1.4, 1.1.1.204
   H2O + NAD + HYXN <=> H+ + NADH + XAN  (cytosol)
   Genes: (OCPOBL_03410 or OCPOBL_11555 or OCPOBL_11565 or OCPOBL_16630 or OCPOBL_23970 or OCPOBL_26875 or OCPOBL_26880 or OCPOBL_28685) and OCPOBL_03415

7. xanthine:NAD+ oxidoreductase (rxn01522_c0), EC 1.17.1.4, 1.1.1.204
   H2O + NAD + XAN <=> H+ + NADH + Urate  (cytosol)
   Genes: (OCPOBL_03410 or OCPOBL_11555 or OCPOBL_16630 or OCPOBL_23970 or OCPOBL_26875 or OCPOBL_28685) and OCPOBL_03415

8. guanosine:phosphate alpha-D-ribosyltransferase (rxn01548_c0), EC 2.4.2.1
   Phosphate + Guanosine <=> Ribose 1-phosphate + Guanine  (cytosol)
   Genes: OCPOBL_05455 or OCPOBL_14015 or OCPOBL_15865

9. inosine:phosphate alpha-D-ribosyltransferase (rxn01358_c0), EC 2.4.2.1
   Phosphate + Inosine <=> Ribose 1-phosphate + HYXN  (cytosol)
   Genes: OCPOBL_05455 or OCPOBL_14015 or OCPOBL_15865

10. Deoxyinosine:orthophosphate ribosyltransferase (rxn01985_c0), EC 2.4.2.1
   Phosphate + Deoxyinosine <=> HYXN + deoxyribose-1-phosphate  (cytosol)
   Genes: OCPOBL_05455 or OCPOBL_14015 or OCPOBL_15865

11. deoxyuridine:orthophosphate 2-deoxy-D-ribosyltransferase (rxn01799_c0), EC 2.4.2.1
   Phosphate + Deoxyuridine <=> Uracil + deoxyribose-1-phosphate  (cytosol)
   Genes: OCPOBL_05455 or OCPOBL_14015 or OCPOBL_15865

12. purine-nucleoside:phosphate ribosyltransferase (rxn01684_c0), EC 2.4.2.1
   Phosphate + Nebularine <=> Ribose 1-phosphate + Purine  (cytosol)
   Genes: OCPOBL_05455 or OCPOBL_14015 or OCPOBL_15865

13. Cytidine-5'-monophosphate phosphohydrolase (rxn00363_c0), EC 3.1.3.5
   H2O + CMP => Phosphate + Cytidine  (cytosol)
   Genes: OCPOBL_11920

14. Uridine 5'-monophosphate phosphohydrolase (rxn00708_c0), EC 3.1.3.5
   H2O + UMP => Phosphate + Uridine  (cytosol)
   Genes: OCPOBL_11920

15. Inosine 5'-monophosphate phosphohydrolase (rxn00831_c0), EC 3.1.3.5
   H2O + IMP => Phosphate + Inosine  (cytosol)
   Genes: OCPOBL_11920

16. Guanosine 5'-monophosphate phosphohydrolase (rxn00913_c0), EC 3.1.3.5
   H2O + GMP => Phosphate + Guanosine  (cytosol)
   Genes: OCPOBL_11920

17. Thymidylate 5'-phosphohydrolase (rxn01145_c0), EC 3.1.3.5
   H2O + dTMP => Phosphate + Thymidine  (cytosol)
   Genes: OCPOBL_11920

18. 2'-Deoxycytidine 5'-monophosphate phosphohydrolase (rxn01218_c0), EC 3.1.3.5
   H2O + dCMP => Phosphate + Deoxycytidine  (cytosol)
   Genes: OCPOBL_11920

19. 2'-Deoxyguanosine 5'-monophosphate phosphohydrolase (rxn01445_c0), EC 3.1.3.5
   H2O + dGMP => Phosphate + Deoxyguanosine  (cytosol)
   Genes: OCPOBL_11920

20. 2'-Deoxyadenosine 5'-monophosphate phosphohydrolase (rxn01507_c0), EC 3.1.3.5
   H2O + dAMP => Phosphate + Deoxyadenosine  (cytosol)
   Genes: OCPOBL_11920

21. 2'-Deoxyuridine 5'-monophosphate phosphohydrolase (rxn01521_c0), EC 3.1.3.5
   H2O + dUMP => Phosphate + Deoxyuridine  (cytosol)
   Genes: OCPOBL_11920

22. Nicotinamide ribonucleotide phosphohydrolase (rxn01670_c0), EC 3.1.3.5
   H2O + Nicotinamide ribonucleotide => Phosphate + N-Ribosylnicotinamide  (cytosol)
   Genes: OCPOBL_11920

23. N-Ribosylnicotinamide:orthophosphate ribosyltransferase (rxn01646_c0), EC 2.4.2.1
   Phosphate + N-Ribosylnicotinamide => H+ + Ribose 1-phosphate + Nicotinamide  (cytosol)
   Genes: OCPOBL_05455 or OCPOBL_14015 or OCPOBL_15865

24. Xanthosine 5'-phosphate phosphohydrolase (rxn01961_c0), EC 3.1.3.5
   H2O + XMP => Phosphate + Xanthosine  (cytosol)
   Genes: OCPOBL_11920

25. Xanthosine:orthophosphate ribosyltransferase (rxn01649_c0), EC 2.4.2.1
   Phosphate + Xanthosine => Ribose 1-phosphate + XAN  (cytosol)
   Genes: OCPOBL_05455 or OCPOBL_14015 or OCPOBL_15865

26. Nicotinate D-ribonucleotide phosphohydrolase (rxn02400_c0), EC 3.1.3.5
   H2O + Nicotinate ribonucleotide => Phosphate + Nicotinate D-ribonucleoside  (cytosol)
   Genes: OCPOBL_11920

27. Nicotinate D-ribonucleoside:orthophosphate ribosyltransferase (rxn01647_c0), EC 2.4.2.1
   Phosphate + Nicotinate D-ribonucleoside => H+ + Ribose 1-phosphate + Niacin  (cytosol)
   Genes: OCPOBL_05455 or OCPOBL_14015 or OCPOBL_15865

28. 5'-ribonucleotide phosphohydrolase (rxn05050_c0), EC 3.1.3.5
   H2O + 5'-Ribonucleotide => Phosphate + H+ + Ribonucleoside  (cytosol)
   Genes: OCPOBL_11920

29. 5'-nucleotidase (dIMP) (rxn09010_c0), EC 3.1.3.5
   H2O + dIMP => Phosphate + Deoxyinosine  (cytosol)
   Genes: OCPOBL_11920